Propanoate metabolism in Escherichia coli O104 H4 str Ec11 9450
Subsystem of AGORA2 Escherichia coli O104 H4 str Ec11 9450, a genome-scale metabolic model of Escherichia coli O104 H4 str Ec11 9450, version 2.01. It holds 17 reactions and 30 genes.

1. 2-Hydroxybutyrate:NAD+ Oxidoreductase, EC 1.1.1.27
   2-Hydroxybutyrate + NAD+ <=> 2-Oxobutanoate + H+ + NADH  (cytosol)
   Genes: MO3_RS11825

2. 2-Oxobutanoate formate lyase, EC 2.3.1.54
   2-Oxobutanoate + CoA => Formate + Propanoyl-CoA  (cytosol)
   Genes: (MO3_RS09860 or MO3_RS14340 or MO3_RS03330) or MO3_RS14340

3. Acylyl-CoA reductase
   H+ + NADPH + acryloyl-CoA(4-) <=> NADP+ + Propanoyl-CoA  (cytosol)
   Genes: WP_001281381.1

4. 2-Methylcitrate Synthase, EC 2.3.3.5
   H2O + Oxaloacetate + Propanoyl-CoA => 2-methylcitrate(3-) + CoA + H+  (cytosol)
   Genes: (MO3_RS05815 or WP_001285908.1) or MO3_RS09555

5. 2-methylcitrate dehydratase, EC 4.2.1.79
   2-methylcitrate(3-) => (Z)-but-2-ene-1,2,3-tricarboxylate + H2O  (cytosol)
   Genes: MO3_RS05810 or WP_001275861.1

6. 2-methylisocitrate dehydratase, EC 4.2.1.99
   (Z)-but-2-ene-1,2,3-tricarboxylate + H2O => (2S,3R)-3-hydroxybutane-1,2,3-tricarboxylate  (cytosol)

7. methylisocitrate lyase, EC 4.1.3.30
   (2S,3R)-3-hydroxybutane-1,2,3-tricarboxylate <=> Pyruvate + Succinate  (cytosol)
   Genes: WP_000052202.1 or MO3_RS05820

8. Malonyl CoA pyruvate carboxytransferase
   Malonyl-CoA + Pyruvate <=> Acetyl-CoA + Oxaloacetate  (cytosol)
   Genes: WP_000013042.1 or MO3_RS08205

9. S 2 Methyl 3 oxopropanoyl CoA pyruvate carboxyltransferase
   (S)-methylmalonyl-CoA(5-) + Pyruvate <=> Oxaloacetate + Propanoyl-CoA  (cytosol)
   Genes: WP_000013042.1 or MO3_RS08205

10. Propanoyl-CoA:acetyl-CoA C-acyltransferase
   choloyl-CoA(4-) + Propanoyl-CoA <=> 3alpha,7alpha,12alpha-trihydroxy-24-oxo-5beta-cholestan-26-oyl-CoA(4-) + CoA  (cytosol)
   Genes: WP_001386606.1 or MO3_RS05770

11. Phosphate acetyltransferase, EC 2.3.1.8
   phosphate + Propanoyl-CoA => CoA + Propanoyl phosphate  (cytosol)
   Genes: MO3_RS18660 or WP_000086722.1

12. Propionate kinase, EC 2.7.2.1
   ADP + Propanoyl phosphate <=> ATP + Propionate  (cytosol)
   Genes: (WP_000095707.1 or MO3_RS18665 or MO3_RS14335) or MO3_RS14335 or MO3_RS14335

13. Acetate Coenzyme A Ligase (ADP-Forming), EC 6.2.1.13
   ATP + CoA + Propionate => ADP + phosphate + Propanoyl-CoA  (cytosol)
   Genes: MO3_RS05805 and (MO3_RS09250 or WP_000078239.1)

14. Acetyl Coenzyme A Synthase (Propionate), EC 6.2.1.17
   ATP + CoA + Propionate => AMP + Propanoyl-CoA + Diphosphate  (cytosol)
   Genes: MO3_RS05805

15. 3-Hydroxypropionate Dehydrogenase, EC 1.1.1.59
   3-hydroxypropionate + NAD+ <=> H+ + 3-oxopropanoate + NADH  (cytosol)
   Genes: MO3_RS23170

16. 3-Oxopropanoate:NADP+ oxidoreductase (decarboxylating, CoA-acetylating)
   CoA + 3-oxopropanoate + NADP+ <=> H+ + Malonyl-CoA + NADPH  (cytosol)
   Genes: WP_001289162.1 or WP_000799956.1 or MO3_RS12860

17. Acetoacetyl Coenzyme A:Acetate Coa-Transferase, EC 6.2.1.16
   Acetoacetate + ATP + CoA => Acetoacetyl-CoA + AMP + Diphosphate  (cytosol)
   Genes: (WP_001295492.1 or MO3_RS21445) and unknown gene

Genes: MO3_RS11825, MO3_RS23170, WP_001295492.1, MO3_RS21445, MO3_RS05805, MO3_RS09250, WP_000078239.1, WP_001281381.1, WP_000013042.1, MO3_RS08205, MO3_RS05810, WP_001275861.1, WP_000052202.1, MO3_RS05820, MO3_RS05815, WP_001285908.1, MO3_RS09555, WP_001289162.1, WP_000799956.1, MO3_RS12860, MO3_RS09860, MO3_RS14340, MO3_RS03330, WP_000095707.1, MO3_RS18665, MO3_RS14335, WP_001386606.1, MO3_RS05770, MO3_RS18660, WP_000086722.1